Biotin metabolism in Desulfotalea psychrophila LSv54
Subsystem of KBase model GCF_000025945.1, a genome-scale metabolic model of Desulfotalea psychrophila LSv54. It holds 3 reactions and 3 genes.
The model file names no subsystems; reactions are grouped by the subsystem or pathway that their identifiers have in BiGG, VMH, KEGG or MetaCyc, so a group may be only a fragment of its pathway.

1. 6-Carboxyhexanoyl-CoA:L-alanine C-carboxyhexanoyltransferase (decarboxylating), EC 2.3.1.47
   L-Alanine + H+ + Pimeloyl-CoA => CoA + CO2 + 8-Amino-7-oxononanoate  (cytosol)
   Genes: DP_RS12950

2. S-Adenosyl-L-methionine:8-amino-7-oxononanoate aminotransferase, EC 2.6.1.62
   S-Adenosyl-L-methionine + 8-Amino-7-oxononanoate <=> 7-8-Diaminononanoate + S-Adenosyl-4-methylthio-2-oxobutanoate  (cytosol)
   Genes: DP_RS12955

3. 7,8-Diaminononanoate:carbon-dioxide cyclo-ligase, EC 6.3.3.3
   ATP + CO2 + 7-8-Diaminononanoate => ADP + Phosphate + 3 H+ + Dethiobiotin  (cytosol)
   Genes: DP_RS12935

Genes: DP_RS12955, DP_RS12935, DP_RS12950